One subsystem of Enterococcus faecalis ATCC 29212 (maitevs/proyecto_redes), a genome-scale metabolic model of Enterococcus faecalis ATCC 29212: 32 reactions and 31 genes.
The model file names no subsystems; reactions are grouped by the subsystem or pathway that their identifiers have in BiGG, VMH, KEGG or MetaCyc, so a group may be only a fragment of its pathway.

- H+ + Chloral Hydrate + NADH -> H2O + Trichloroethanol + NAD+ in the cytosol. Trichloroethanol:NAD+ Oxidoreductase, encoded by BQ6123_RS05570 or WP_002361859.1 or WP_002401114.1 or WP_010707222.1 or BQ6123_RS03520 or BQ6123_RS02595.
- H2O + NAD+ + O-Formylbenzoic acid <-> 2 H+ + NADH + Phthalate in the cytosol. 2-carboxybenzaldehyde dehydrogenase, encoded by WP_010713505.1 or BQ6123_RS00675.
- Cis-3-chloro-2-propene-1-ol + NAD+ <-> Cis-3-chloroallyl aldehyde + H+ + NADH in the cytosol. Cis-3-Chloro-2-propene-1-ol:NAD+ oxidoreductase, encoded by BQ6123_RS05570 or BQ6123_RS02595 or BQ6123_RS03520 or WP_010707222.1 or WP_002361859.1 or WP_002401114.1.
- H2O + Dichloromethane <-> Formaldehyde + 2 Chloride + 2 H+ in the cytosol. Dichloromethane chloride-lyase (chloride-hydrolysing), encoded by WP_002395485.1 or BQ6123_RS08375.
- Formaldehyde + Mycothiol + NAD+ <-> H+ + NADH + S-Formylmycothiol in the cytosol. Formaldehyde:NAD+ oxidoreductase (mycothiol-formylating), encoded by WP_010713505.1 or BQ6123_RS00675.
- 5-Deoxy-5-fluorocytidine + H2O + H+ <-> 5-Deoxy-5-fluorouridine + Ammonium in the cytosol. 5-deoxy-5-fluorocytidine aminohydrolase, encoded by BQ6123_RS05170.
- 5-Fluorouracil + 5-Phospho-alpha-D-ribose 1-diphosphate <-> 5-Fluorouridine monophosphate + Diphosphate in the cytosol. 5-fluorouridine monophosphate:diphosphate phospho-alpha-D-ribosyl-transferase, encoded by WP_075578539.1 or BQ6123_RS03320 or WP_075578541.1.
- 2-Hydroxy-4-hydroxymethyl-benzaldehyde + H2O + NAD+ <-> 4-Hydroxymethylsalicylate + 2 H+ + NADH in the cytosol. 4-Hydroxymethylsalicylaldehyde: NAD+ Oxidoreductase, encoded by WP_010713505.1 or BQ6123_RS00675.
- 1-Hydroxy-2-naphthaldehyde + H2O + NAD+ <-> 1-Hydroxy-2-naphthoate + 2 H+ + NADH in the cytosol. 1-Hydroxy-2-naphthaldehyde: NAD+ Oxidoreductase, encoded by WP_010713505.1 or BQ6123_RS00675.
- 4-Hydroxy-5-phenyltetrahydro-1,3-oxazin-2-one + NAD+ <-> 5-Phenyl-1,3-oxazinane-2,4-dione + H+ + NADH in the cytosol. 4-hydroxy-5-phenyltetrahydro-1,3-oxazin-2-one:NAD+ oxidoreductase, encoded by BQ6123_RS05570 or BQ6123_RS02595 or WP_010707222.1 or BQ6123_RS03520 or WP_002401114.1 or WP_002361859.1.
- ATP-energy + Deoxy-5-methylcytidylate + H+ <-> ADP + 5-Methyldeoxycytidine diphosphate in the cytosol. ATP:5-methyldeoxycytidine-5-phosphate phosphotransferase, encoded by WP_002356761.1.
- H2O + 2-Hydroxy-3-methylbenzaldehyde + NAD+ <-> 3-Methylsalicylate + 2 H+ + NADH in the cytosol. 3-Methylsalicylaldehyde: NAD+ Oxidoreductase, encoded by WP_010713505.1 or BQ6123_RS00675.
- 1-Naphthaldehyde + H2O + NAD+ <-> Alpha-Naphthoic acid + 2 H+ + NADH in the cytosol. 1-Naphthaldehyde: NAD+ Oxidoreductase, encoded by WP_010713505.1 or BQ6123_RS00675.
- 2-Naphthaldehyde + H2O + NAD+ <-> Beta-Naphthoic acid + 2 H+ + NADH in the cytosol. 2-Naphthaldehyde: NAD+ Oxidoreductase, encoded by WP_010713505.1 or BQ6123_RS00675.
- 2-Phenyl-1,3-propanediol monocarbamate + NAD+ <-> 3-Carbamoyl-2-phenylpropionaldehyde + H+ + NADH in the cytosol. 2-phenyl-1,3-propanediol monocarbamate:NAD+ oxidoreductase, encoded by BQ6123_RS05570 or BQ6123_RS02595 or WP_010707222.1 or BQ6123_RS03520 or WP_002401114.1 or WP_002361859.1.
- NAD+ + Trans-3-chloro-2-propene-1-ol <-> H+ + NADH + Trans-3-chloroallyl aldehyde in the cytosol. Trans-3-Chloro-2-propene-1-ol:NAD+ oxidoreductase, encoded by BQ6123_RS05570 or WP_002361859.1 or WP_002401114.1 or BQ6123_RS02595 or WP_010707222.1 or BQ6123_RS03520.
- 6-Thioinosine 5-monophosphate + H2O + NAD+ <-> 6-Thioxanthine 5-monophosphate + H+ + NADH in the cytosol. 6-thioinosine 5-monophosphate:NAD+ oxidoreductase, encoded by WP_002355966.1.
- ATP-energy + Viomycin <-> ADP + H+ + O-Phosphoviomycin in the cytosol. ATP:viomycin O-phosphotransferase, encoded by WP_002356498.1 or BQ6123_RS09475 or WP_002362274.1 or WP_010713881.1.
- Cyclopropylmelamine + H2O + H+ <-> N-Cyclopropylammeline + Ammonium in the cytosol. Cyromazine hydrolase, encoded by BQ6123_RS09290.
- N-Cyclopropylammeline + H2O + H+ <-> N-Cyclopropylammelide + Ammonium in the cytosol. N-Cyclopropylammeline Hydrolase, encoded by BQ6123_RS09290.
- N-Cyclopropylammelide + H2O + H+ <-> Cyanuric acid + Cyclopropylamine in the cytosol. N-Cyclopropylammelide Hydrolase, encoded by BQ6123_RS09290.
- Cyanohydrin <-> Hydrogen cyanide + Ketone in the cytosol. Cyanohydrin benzaldehyde-lyase, encoded by WP_002354907.1.
- (1-Hydroxycyclohexan-1-yl)acetyl-CoA <-> Acetyl-CoA + Cyclohexanone in the cytosol. (1-Hydroxycyclohexan-1-yl)acetyl-CoA cyclohexanone-lyase, encoded by WP_029692683.1.
- CO2 + 5-Aminoimidazole <-> 4-Amino-5-imidazolecarboxylic acid in the cytosol. 5-Amino-4-imidazole carboxylate synthase, encoded by WP_002355939.1.
- 2-Hydroxymuconate semialdehyde + CO2 <-> 3-Carboxy-2-hydroxymuconate semialdehyde + H+ in the cytosol. 3-Carboxy-2-hydroxymuconate semialdehyde decarboxylase, encoded by WP_002355939.1.
- Bis(4-chlorophenyl)methane + CO2 <-> Bis(4-chlorophenyl)acetate + H+ in the cytosol. Bis(4-chlorophenyl)methane carboxylase, encoded by WP_002355939.1.
- H+ + 2-Hydroxy-1,3-benzenedicarboxylic acid <-> CO2 + Salicylic acid, o-Hydroxybenzoic acid in the cytosol. 2-Hydroxyisophthalate Decarboxylase, encoded by WP_002355939.1.
- N-Formimino-L-aspartate <-> H2O + Imidazolone acetate in the cytosol. N-Formimino-L-aspartate hydroxylase, encoded by BQ6123_RS12690 or BQ6123_RS04880.
- H2O + N-Formimino-L-aspartate <-> N-Formyl-L-aspartate + Ammonium in the cytosol. N-Formimino-L-aspartate iminohydrolase, encoded by BQ6123_RS12755.
- Epsilon-Caprolactam + H2O <-> 6-Aminohexanoate in the cytosol. 2-Hydroxy-cyclohexan-1-one amidohydrolase, encoded by BQ6123_RS04880 or BQ6123_RS12690.
- ATP-energy + Streptomycin <-> ADP + Streptomycin 6-phosphate + H+ in the cytosol. ATP:streptomycin 6-phosphotransferase, encoded by BQ6123_RS06355 or WP_002355594.1.
- H2O + 2,5-Pyrroledione <-> H+ + Maleamate in the cytosol. Cyclic-imide amidohydrolase (decyclicizing), encoded by WP_016616770.1 or BQ6123_RS08815.

Genes: BQ6123_RS05570, WP_002361859.1, WP_002401114.1, WP_010707222.1, BQ6123_RS03520, BQ6123_RS02595, WP_010713505.1, BQ6123_RS00675, WP_002395485.1, BQ6123_RS08375, BQ6123_RS05170, WP_075578539.1, BQ6123_RS03320, WP_075578541.1, WP_002356761.1, WP_002355966.1, WP_002356498.1, BQ6123_RS09475, WP_002362274.1, WP_010713881.1, BQ6123_RS09290, WP_002354907.1, WP_029692683.1, WP_002355939.1, BQ6123_RS12690, BQ6123_RS04880, BQ6123_RS12755, BQ6123_RS06355, WP_002355594.1, WP_016616770.1, BQ6123_RS08815

Subsystem: Xenobiotics metabolism